Cardiolipin Biosynthesis CL(22:6(4Z,7Z,10Z,13Z,16Z,19Z)/18:1(11Z)/22:6(4Z,7Z,10Z,13Z,16Z,19Z)/20:4(5Z,8Z,11Z,14Z)) (SMP0080383, PW081399)

Organism: Bos taurus
Category: Metabolic

Description:
Cardiolipin (CL) is an important component of the inner mitochondrial membrane where it constitutes about 20% of the total lipid composition. It is essential for the optimal function of numerous enzymes that are involved in mitochondrial energy metabolism. (Wikipedia) Cardiolipin biosynthesis occurs mainly in the mitochondria, but there also exists an alternative synthesis route for CDP-diacylglycerol that takes place in the endoplasmic reticulum. This second route may supplement this pathway. All membrane-localized enzymes are coloured dark green in the image. First, dihydroxyacetone phosphate (or glycerone phosphate) from glycolysis is used by the cytosolic enzyme glycerol-3-phosphate dehydrogenase [NAD(+)] to synthesize sn-glycerol 3-phosphate. Second, the mitochondrial outer membrane enzyme glycerol-3-phosphate acyltransferase esterifies an acyl-group to the sn-1 position of sn-glycerol 3-phosphate to form 1-acyl-sn-glycerol 3-phosphate (lysophosphatidic acid or LPA). Third, the enzyme 1-acyl-sn-glycerol-3-phosphate acyltransferase converts LPA into phosphatidic acid (PA or 1,2-diacyl-sn-glycerol 3-phosphate) by esterifying an acyl-group to the sn-2 position of the glycerol backbone. PA is then transferred to the inner mitochondrial membrane to continue cardiolipin synthesis. Fourth, magnesium-dependent phosphatidate cytidylyltransferase catalyzes the conversion of PA into CDP-diacylglycerol. Fifth, CDP-diacylglycerol--glycerol-3-phosphate 3-phosphatidyltransferase synthesizes phosphatidylglycerophosphate (PGP). Sixth, phosphatidylglycerophosphatase and protein-tyrosine phosphatase dephosphorylates PGP to form phosphatidylglycerol (PG). Last, cardiolipin synthase catalyzes the synthesis of cardiolipin by transferring a phosphatidyl group from a second CDP-diacylglycerol to PG. It requires a divalent metal cation cofactor.

Reactions and transport:
1. NADH + Dihydroxyacetone phosphate + Hydrogen Ion => NAD + Glycerol 3-phosphate; enzyme: Glycerol-3-phosphate dehydrogenase [NAD(+)], cytoplasmic (GPD1)
2. Docosahexaenoyl-CoA + Glycerol 3-phosphate => Coenzyme A + LPA(22:6(4Z,7Z,10Z,13Z,16Z,19Z)/0:0); enzyme: Dihydroxyacetone phosphate acyltransferase (GNPAT)
3. LPA(22:6(4Z,7Z,10Z,13Z,16Z,19Z)/0:0) + cis-Vaccenoyl-CoA => Coenzyme A + PA(22:6(4Z,7Z,10Z,13Z,16Z,19Z)/18:1(11Z)); enzyme: 1-acyl-sn-glycerol-3-phosphate acyltransferase delta (AGPAT4)
4. Transport: PA(22:6(4Z,7Z,10Z,13Z,16Z,19Z)/18:1(11Z)) [Mitochondrial Outer Membrane] => PA(22:6(4Z,7Z,10Z,13Z,16Z,19Z)/18:1(11Z)) [Mitochondrial Inner Membrane]
5. Cytidine triphosphate + PA(22:6(4Z,7Z,10Z,13Z,16Z,19Z)/18:1(11Z)) => CDP-DG(22:6(4Z,7Z,10Z,13Z,16Z,19Z)/18:1(11Z)) + Pyrophosphate; enzyme: Phosphatidate cytidylyltransferase 2 (CDS2); EC 2.7.7.41
6. CDP-DG(22:6(4Z,7Z,10Z,13Z,16Z,19Z)/18:1(11Z)) + Glycerol 3-phosphate => PGP(22:6(4Z,7Z,10Z,13Z,16Z,19Z)/18:1(11Z)) + Cytidine monophosphate; enzyme: CDP-diacylglycerol--glycerol-3-phosphate 3-phosphatidyltransferase, mitochondrial (PGS1); EC 2.7.8.5
7. PGP(22:6(4Z,7Z,10Z,13Z,16Z,19Z)/18:1(11Z)) + Water => PG(22:6(4Z,7Z,10Z,13Z,16Z,19Z)/18:1(11Z)) + Phosphate; enzyme: Protein tyrosine phosphatase, mitochondrial 1 (PTPMT1)
8. PG(22:6(4Z,7Z,10Z,13Z,16Z,19Z)/18:1(11Z)) + CDP-DG(22:6(4Z,7Z,10Z,13Z,16Z,19Z)/20:4(5Z,8Z,11Z,14Z)) => Cytidine monophosphate + CL(22:6(4Z,7Z,10Z,13Z,16Z,19Z)/18:1(11Z)/22:6(4Z,7Z,10Z,13Z,16Z,19Z)/20:4(5Z,8Z,11Z,14Z)); enzyme: CRLS1 protein (CRLS1)

Linked pathways:
Glycolysis via Dihydroxyacetone phosphate

Proteins:
Glycerol-3-phosphate dehydrogenase [NAD(+)], cytoplasmic (GPD1, Q5EA88); Phosphatidate cytidylyltransferase 2 (CDS2, A0JNC1); Dihydroxyacetone phosphate acyltransferase (GNPAT, A4IF87); CDP-diacylglycerol--glycerol-3-phosphate 3-phosphatidyltransferase, mitochondrial (PGS1, Q2KJ28); CRLS1 protein (CRLS1, A5PJS7); Protein tyrosine phosphatase, mitochondrial 1 (PTPMT1, Q2NKZ7); 1-acyl-sn-glycerol-3-phosphate acyltransferase delta (AGPAT4, Q5E9R2)

Metabolites:
CDP-DG(22:6(4Z,7Z,10Z,13Z,16Z,19Z)/18:1(11Z)); CDP-DG(22:6(4Z,7Z,10Z,13Z,16Z,19Z)/20:4(5Z,8Z,11Z,14Z)); CL(22:6(4Z,7Z,10Z,13Z,16Z,19Z)/18:1(11Z)/22:6(4Z,7Z,10Z,13Z,16Z,19Z)/20:4(5Z,8Z,11Z,14Z)); Coenzyme A; Cytidine monophosphate; Cytidine triphosphate; Dihydroxyacetone phosphate; Docosahexaenoyl-CoA; Glycerol 3-phosphate; Hydrogen Ion; LPA(22:6(4Z,7Z,10Z,13Z,16Z,19Z)/0:0); NAD; NADH; PA(22:6(4Z,7Z,10Z,13Z,16Z,19Z)/18:1(11Z)); PG(22:6(4Z,7Z,10Z,13Z,16Z,19Z)/18:1(11Z)); PGP(22:6(4Z,7Z,10Z,13Z,16Z,19Z)/18:1(11Z)); Phosphate; Pyrophosphate; Water; cis-Vaccenoyl-CoA